2702.442 (emmamglass/bacterialvaginosis_interactions): Primary bile acid biosynthesis
Organism: Gardnerella vaginalis
4 reactions and 1 gene.
The model file names no subsystems; reactions are grouped by the subsystem or pathway that their identifiers have in BiGG, VMH, KEGG or MetaCyc, so a group may be only a fragment of its pathway.
The model names genes by KEGG entries, such as metg:HT051_02635. These are probably homologs, not this organism's own genes.

- Glycochenodeoxycholate + H2O ⇌ Chenodiol + Glycine in the cytosol. Glycochenodeoxycholate amidohydrolase (EC 3.5.1.24), encoded by metg:HT051_02635.
- Glycocholate + H2O ⇌ Cholate + Glycine in the cytosol. Glycocholate amidohydrolase (EC 3.5.1.24), encoded by metg:HT051_02635.
- Taurocholate + H2O ⇌ Taurine + Cholate in the cytosol. Taurocholate amidohydrolase (EC 3.5.1.24), encoded by metg:HT051_02635.
- Taurochenodeoxycholate + H2O ⇌ Taurine + Chenodiol in the cytosol. chenodeoxycholoyltaurine amidohydrolase (EC 3.5.1.24, 3.5.1.74), encoded by metg:HT051_02635.